# Cardiolipin Biosynthesis CL(i-12:0/17:0/a-17:0/i-19:0) (SMP0665249)

Organism: Rattus norvegicus
Category: Metabolite Pathway / Metabolic
Propagated by homology from SMP0224740

## Summary
Cardiolipin (CL) is an important component of the inner mitochondrial membrane where it constitutes about 20% of the total lipid composition. It is essential for the optimal function of numerous enzymes that are involved in mitochondrial energy metabolism (Wikipedia). Cardiolipin biosynthesis occurs mainly in the mitochondria, but there also exists an alternative synthesis route for CDP-diacylglycerol that takes place in the endoplasmic reticulum. This second route may supplement this pathway. All membrane-localized enzymes are coloured dark green in the image. First, dihydroxyacetone phosphate (or glycerone phosphate) from glycolysis is used by the cytosolic enzyme glycerol-3-phosphate dehydrogenase [NAD(+)] to synthesize sn-glycerol 3-phosphate. Second, the mitochondrial outer membrane enzyme glycerol-3-phosphate acyltransferase esterifies an acyl-group to the sn-1 position of sn-glycerol 3-phosphate to form 1-acyl-sn-glycerol 3-phosphate (lysophosphatidic acid or LPA). Third, the enzyme 1-acyl-sn-glycerol-3-phosphate acyltransferase converts LPA into phosphatidic acid (PA or 1,2-diacyl-sn-glycerol 3-phosphate) by esterifying an acyl-group to the sn-2 position of the glycerol backbone. PA is then transferred to the inner mitochondrial membrane to continue cardiolipin synthesis. Fourth, magnesium-dependent phosphatidate cytidylyltransferase catalyzes the conversion of PA into CDP-diacylglycerol. Fifth, CDP-diacylglycerol--glycerol-3-phosphate 3-phosphatidyltransferase synthesizes phosphatidylglycerophosphate (PGP). Sixth, phosphatidylglycerophosphatase and protein-tyrosine phosphatase dephosphorylates PGP to form phosphatidylglycerol (PG). Last, cardiolipin synthase catalyzes the synthesis of cardiolipin by transferring a phosphatidyl group from a second CDP-diacylglycerol to PG. It requires a divalent metal cation cofactor.

## References
PMID 15057822, PMID 22673903, PMID 15489334, PMID 15632090